De Novo Triacylglycerol Biosynthesis TG(18:2(9Z,12Z)/16:0/18:3(9Z,12Z,15Z)) (SMP0150988)

Organism: Bos taurus
Category: Metabolite Pathway / Metabolic
Propagated by homology from SMP0016086

Summary
A triglyceride (TG, triacylglycerol, TAG, or triacylglyceride) is an ester derived from glycerol and three fatty acids. Triglycerides are the main constituents of body fat in humans and other animals, as well as vegetable fat. They are also present in the blood to enable the bidirectional transference of adipose fat and blood glucose from the liver, and are a major component of human skin oils. (Wikipedia) De novo biosynthesis of triglycerides is also known as the phosphatidic acid pathway, and it is mainly associated with the liver and adipose tissue. All membrane-localized enzymes are coloured dark green in the image. First, dihydroxyacetone phosphate (or glycerone phosphate) from glycolysis is used by the cytosolic enzyme glycerol-3-phosphate dehydrogenase [NAD(+)] to synthesize sn-glycerol 3-phosphate. Second, the mitochondrial outer membrane enzyme glycerol-3-phosphate acyltransferase esterifies an acyl-group to the sn-1 position of sn-glycerol 3-phosphate to form 1-acyl-sn-glycerol 3-phosphate (lysophosphatidic acid or LPA). The next three steps are localized to the endoplasmic reticulum membrane. The enzyme 1-acyl-sn-glycerol-3-phosphate acyltransferase converts LPA into phosphatidic acid (1,2-diacyl-sn-glycerol 3-phosphate) by esterifying an acyl-group to the sn-2 position of the glycerol backbone. Next, magnesium-dependent phosphatidate phosphatase catalyzes the conversion of phosphatidic acid into diacylglycerol. Last, the enzyme diacylglycerol O-acyltransferase synthesizes triacylglycerol from diacylglycerol and a fatty acyl-CoA.

Proteins
Glycerol-3-phosphate dehydrogenase [NAD(+)], cytoplasmic (GPD1, Q5EA88)

Metabolites
Coenzyme A; DG(18:2(9Z,12Z)/16:0/0:0); Dihydroxyacetone phosphate; Glycerol 3-phosphate; Hydrogen Ion; Linoleoyl-CoA; LysoPA(18:2(9Z,12Z)/0:0); NAD; NADH; PA(18:2(9Z,12Z)/16:0); Phosphate; TG(18:2(9Z,12Z)/16:0/18:3(9Z,12Z,15Z))[iso6]; Water; α-Linolenoyl-CoA

Reactions among these elements
1. PA(18:2(9Z,12Z)/16:0) + Water => DG(18:2(9Z,12Z)/16:0/0:0) + Phosphate; catalysed by Phosphatidate phosphatase
2. DG(18:2(9Z,12Z)/16:0/0:0) + α-Linolenoyl-CoA => TG(18:2(9Z,12Z)/16:0/18:3(9Z,12Z,15Z))[iso6] + Coenzyme A; catalysed by Diacylglycerol O-acyltransferase
3. Dihydroxyacetone phosphate + NADH => Glycerol 3-phosphate + NAD; catalysed by Glycerol-3-phosphate dehydrogenase [NAD(+)], cytoplasmic (GPD1)
4. Linoleoyl-CoA + Glycerol 3-phosphate => Coenzyme A + LysoPA(18:2(9Z,12Z)/0:0); catalysed by Glycerol-3-phosphate acyltransferase (GNPAT), glycerol-3-phosphate acyltransferase

References
PMID 16305752, PMID 16276094, PMID 11860120, PMID 19393038, PMID 11827942, PMID 12077321